Cardiolipin Biosynthesis CL(15:0/i-15:0/i-19:0/24:0) (SMP0223072)

Organism: Homo sapiens
Category: Metabolite Pathway / Metabolic

Reactions among these elements
1. Dihydroxyacetone phosphate + NADH => Glycerol 3-phosphate + NAD; catalysed by Glycerol-3-phosphate dehydrogenase [NAD(+)], cytoplasmic (GPD1)
2. CDP-DG(15:0/15:0) + Glycerol 3-phosphate => PGP(15:0/15:0) + Cytidine monophosphate; catalysed by CDP-diacylglycerol--glycerol-3-phosphate 3-phosphatidyltransferase, mitochondrial

Proteins
Glycerol-3-phosphate dehydrogenase [NAD(+)], cytoplasmic (GPD1, P21695); 1-Acyl-sn-glycerol-3-phosphate acyltransferase epsilon (AGPAT5, Q9NUQ2); Phosphatidate cytidylyltransferase 2 (CDS2, O95674); CDP-diacylglycerol--glycerol-3-phosphate 3-phosphatidyltransferase, mitochondrial (PGS1, Q32NB8); Phosphatidylglycerophosphatase and protein-tyrosine phosphatase 1 (PTPMT1, Q8WUK0); Cardiolipin synthase (CRLS1, Q9UJA2); Glycerol-3-phosphate acyltransferase

Genes in the diagram
GPAM

Metabolites
CDP-DG(15:0/15:0); Coenzyme A; Cytidine monophosphate; Cytidine triphosphate; Dihydroxyacetone phosphate; Glycerol 3-phosphate; Hydrogen Ion; LysoPA(15:0/0:0); NAD; NADH; Oleoyl-CoA; PA(15:0/15:0); PG(16:0/16:0); PGP(15:0/15:0); Phosphate; Pyrophosphate; Tetradecanoyl-CoA ; Water

Summary
Cardiolipin (CL) is an important component of the inner mitochondrial membrane where it constitutes about 20% of the total lipid composition. It is essential for the optimal function of numerous enzymes that are involved in mitochondrial energy metabolism (Wikipedia). Cardiolipin biosynthesis occurs mainly in the mitochondria, but there also exists an alternative synthesis route for CDP-diacylglycerol that takes place in the endoplasmic reticulum. This second route may supplement this pathway. All membrane-localized enzymes are coloured dark green in the image. First, dihydroxyacetone phosphate (or glycerone phosphate) from glycolysis is used by the cytosolic enzyme glycerol-3-phosphate dehydrogenase [NAD(+)] to synthesize sn-glycerol 3-phosphate. Second, the mitochondrial outer membrane enzyme glycerol-3-phosphate acyltransferase esterifies an acyl-group to the sn-1 position of sn-glycerol 3-phosphate to form 1-acyl-sn-glycerol 3-phosphate (lysophosphatidic acid or LPA). Third, the enzyme 1-acyl-sn-glycerol-3-phosphate acyltransferase converts LPA into phosphatidic acid (PA or 1,2-diacyl-sn-glycerol 3-phosphate) by esterifying an acyl-group to the sn-2 position of the glycerol backbone. PA is then transferred to the inner mitochondrial membrane to continue cardiolipin synthesis. Fourth, magnesium-dependent phosphatidate cytidylyltransferase catalyzes the conversion of PA into CDP-diacylglycerol. Fifth, CDP-diacylglycerol--glycerol-3-phosphate 3-phosphatidyltransferase synthesizes phosphatidylglycerophosphate (PGP). Sixth, phosphatidylglycerophosphatase and protein-tyrosine phosphatase dephosphorylates PGP to form phosphatidylglycerol (PG). Last, cardiolipin synthase catalyzes the synthesis of cardiolipin by transferring a phosphatidyl group from a second CDP-diacylglycerol to PG. It requires a divalent metal cation cofactor.

References
PMID 16678169, PMID 21173190, PMID 22409430, PMID 16460752, PMID 24549054, PMID 7772607, PMID 14702039, PMID 17974005